One subsystem of SRR9220777.asm1 (Gibbons-Lab/2021_microbiome_course_data), a genome-scale metabolic model of an organism or community that the file does not name: 13 reactions and 11 genes.
The model file names no subsystems; reactions are grouped by the subsystem or pathway that their identifiers have in BiGG, VMH, KEGG or MetaCyc, so a group may be only a fragment of its pathway.

1. Phosphoribosylpyrophosphate synthetase, EC 2.7.6.1
   ATP + Alpha-D-Ribose 5-phosphate ⇌ AMP + H+ + 5-Phospho-alpha-D-ribose 1-diphosphate  (cytosol)
   Genes: k141_11_131 or k141_12_1
   MetaNetX MNXR103215

2. ATP phosphoribosyltransferase, EC 2.4.2.17
   ATP + 5-Phospho-alpha-D-ribose 1-diphosphate → Diphosphate + 1-(5-Phosphoribosyl)-ATP  (cytosol)
   Genes: k141_15_86
   Rhea 18473, 18474; KEGG R01071; MetaNetX MNXR96132

3. Phosphoribosyl-ATP pyrophosphatase, EC 3.6.1.31
   H2O + 1-(5-Phosphoribosyl)-ATP → H+ + Diphosphate + 1-(5-Phosphoribosyl)-AMP  (cytosol)
   Genes: k141_14_112 or k141_15_79 or k141_15_85
   Rhea 22828, 22829; KEGG R04035; MetaNetX MNXR103155

4. Phosphoribosyl-AMP cyclohydrolase, EC 3.5.4.19
   H2O + 1-(5-Phosphoribosyl)-AMP → 1-(5-Phosphoribosyl)-5-[(5-phosphoribosylamino)methylideneamino]imidazole-4-carboxamide  (cytosol)
   Genes: k141_14_112 or k141_15_79
   Rhea 20049, 20050; KEGG R04037; MetaNetX MNXR103154

5. 1-(5-phosphoribosyl)-5-[(5-phosphoribosylamino)methylideneamino)imidazole-4-carboxamide isomerase, EC 5.3.1.16
   1-(5-Phosphoribosyl)-5-[(5-phosphoribosylamino)methylideneamino]imidazole-4-carboxamide ⇌ 5-[(5-phospho-1-deoxyribulos-1-ylamino)methylideneamino]-1-(5-phosphoribosyl)imidazole-4-carboxamide  (cytosol)
   Genes: k141_14_107 or k141_15_78
   Rhea 15469, 15470; KEGG R04640; MetaNetX MNXR103169

6. Imidazole-glycerol-3-phosphate synthase, EC 2.4.2.-, 4.1.3.-
   L-Glutamine + 5-[(5-phospho-1-deoxyribulos-1-ylamino)methylideneamino]-1-(5-phosphoribosyl)imidazole-4-carboxamide → 5-Amino-1-(5-Phospho-D-ribosyl)imidazole-4-carboxamide + D-erythro-1-(Imidazol-4-yl)glycerol 3-phosphate + L-Glutamate + H+  (cytosol)
   Genes: k141_15_78 or (k141_14_108 and k141_15_78)
   Rhea 24793, 24794; KEGG R04558; MetaNetX MNXR100811

7. Imidazoleglycerol-phosphate dehydratase, EC 4.2.1.19
   D-erythro-1-(Imidazol-4-yl)glycerol 3-phosphate → H2O + 3-(Imidazol-4-yl)-2-oxopropyl phosphate  (cytosol)
   Genes: k141_14_110
   Rhea 11040, 11041; KEGG R03457; MetaNetX MNXR100813

8. Histidinol-phosphate transaminase, EC 2.6.1.9
   L-Glutamate + 3-(Imidazol-4-yl)-2-oxopropyl phosphate → 2-Oxoglutarate + L-Histidinol phosphate  (cytosol)
   Genes: k141_14_111
   Rhea 23744, 23745; KEGG R03243; MetaNetX MNXR95852

9. Histidinol-phosphatase, EC 3.1.3.15
   H2O + L-Histidinol phosphate → L-Histidinol + Phosphate  (cytosol)
   Genes: k141_14_110
   Rhea 14465, 14466; KEGG R03013; MetaNetX MNXR100642

10. Histidinol dehydrogenase, cytosol, EC 1.1.1.23
   H2O + L-Histidinol + 2 Nicotinamide adenine dinucleotide → 3 H+ + L-Histidine + 2 Nicotinamide adenine dinucleotide - reduced  (cytosol)
   Genes: k141_14_112
   Rhea 20641, 20642; KEGG R01158; MetaNetX MNXR100587

11. Histidinol dehydrogenase, EC 1.1.1.23
   H2O + L-Histidinol + 2 Nicotinamide adenine dinucleotide → 3 H+ + L-Histidine + 2 Nicotinamide adenine dinucleotide - reduced  (cytosol)
   Genes: k141_14_112
   Rhea 20641, 20642; KEGG R01158; MetaNetX MNXR100587

12. Histidinol dehydrogenase step (Histidinal forming)
   L-Histidinol + Nicotinamide adenine dinucleotide ⇌ H+ + L-histidinal + Nicotinamide adenine dinucleotide - reduced  (cytosol)
   Genes: k141_14_112

13. Histidinol dehydrogenase (histidine forming)
   H2O + L-histidinal + Nicotinamide adenine dinucleotide → 2 H+ + L-Histidine + Nicotinamide adenine dinucleotide - reduced  (cytosol)
   Genes: k141_14_112

Genes: k141_15_86, k141_14_112, k141_14_110, k141_14_111, k141_15_78, k141_14_108, k141_15_79, k141_15_85, k141_14_107, k141_11_131, k141_12_1

Subsystem: Histidine metabolism